Sulfur relay system - Vibrio sp. STUT-A16
KEGG pathway vis04122
Organism: Vibrio sp. STUT-A16 (Prokaryotes > Bacteria > other Gammaproteobacteria > Vibrio)
Derived from the reference map by orthology, which does not show that the pathway is active here.
Only part of this genome's gene assignments is listed here.
Class: Genetic Information Processing > Folding, sorting and degradation

[Interactions and regulation (reference wiring, genes placed by orthology)]
- iscS activates tusA.
- tusA activates tusD.
- tusD activates tusC and VspSTUT16_16540 [tusE].
- VspSTUT16_16540 [tusE] activates mnmA by binding.
- iscS activates thiI.
- thiI binds VspSTUT16_00270 [thiF].

[Genes]
- mnmA (VspSTUT16_20060): tRNA-uridine 2-sulfurtransferase [K00566; EC 2.8.1.13]
- VspSTUT16_00270: thiazole biosynthesis adenylyltransferase ThiF [K03148; EC 2.7.7.73]
- thiI (VspSTUT16_24310): tRNA uracil 4-sulfurtransferase [K03151; EC 2.8.1.4]
- moaD (VspSTUT16_09980): sulfur-carrier protein [K03636]
- moaC (VspSTUT16_09970): cyclic pyranopterin monophosphate synthase [K03637; EC 4.6.1.17]
- moaA (VspSTUT16_09950): GTP 3',8-cyclase [K03639; EC 4.1.99.22]
- tusA (VspSTUT16_00140): tRNA 2-thiouridine synthesizing protein A [K04085; EC 2.8.1.-]
- iscS (VspSTUT16_25170): cysteine desulfurase [K04487; EC 2.8.1.7]
- tusD (VspSTUT16_02590): tRNA 2-thiouridine synthesizing protein D [K07235; EC 2.8.1.-]
- tusC (VspSTUT16_02600): tRNA 2-thiouridine synthesizing protein C [K07236]
- VspSTUT16_16540: sulfurtransferase [K11179; EC 2.8.1.-]
